Methionine and cysteine metabolism in Helicobacter pylori Hp A 6
Subsystem of AGORA2 Helicobacter pylori Hp A 6, a genome-scale metabolic model of Helicobacter pylori Hp A 6, version 2.01. It holds 13 reactions and 12 genes.
Reactions are grouped by the subsystem they have in other AGORA2 strains.

reaction | equation | compartment | EC | gene rule | PMID
3-Mercaptopyruvate Sulfurtransferase | hydrogen cyanide + 3-mercaptopyruvate -> H+ + Pyruvate + thiocyanate | cytoplasm | 2.8.1.2 | WP_001155611.1 or WP_000376790.1 or DV51_RS09485 | -
L-methionine-S-oxide reductase, reversible | L-Methionine Sulfoxide + Reduced thioredoxin <-> H2O + L-methionine + Oxidized thioredoxin | cytoplasm | 1.8.4.13, 1.8.4.14 | DV51_RS03830 | -
Methionine Adenosyltransferase | ATP + H2O + L-methionine -> S-Adenosyl-L-methionine + phosphate + Diphosphate | cytoplasm | 2.5.1.6 | DV51_RS03690 | -
S-adenosyl-L-methionine:S-adenosyl-L-methionine 3-amino-3-carboxypropyltransferase | 3 S-Adenosyl-L-methionine <-> 3 5-Methylthioadenosine + 4 H+ + Nicotianamine | cytoplasm | - | WP_000603991.1 | -
cysteine synthase (Thiosulfate) | O-Acetyl-L-serine + Reduced thioredoxin + thiosulfate(2-) <-> Acetate + L-cysteine + H+ + Sulfite + Oxidized thioredoxin | cytoplasm | 2.5.1.47 | WP_000603991.1 | -
Cysteine Desulfhydrase | L-cysteine + H2O -> Hydrogen sulfide + Ammonium + Pyruvate | cytoplasm | 4.4.1.1 | DV51_RS03280 or WP_001242876.1 | -
cysteine synthase | O-Acetyl-L-serine + Hydrogen sulfide -> Acetate + L-cysteine + H+ | cytoplasm | 2.5.1.47 | 992052.3.171_8.peg | -
3-Mercaptopyruvate:Cyanide Sulfurtransferase | 3-mercaptopyruvate + Sulfite -> Pyruvate + thiosulfate(2-) | cytoplasm | 2.8.1.2 | WP_000376790.1 or DV51_RS09485 or WP_001155611.1 | -
S-ribosylhomocysteine cleavage enzyme | S-Ribosyl-L-homocysteine -> 4,5-dihydroxy-2,3-pentanedione + L-homocysteine | cytoplasm | 4.4.1.21 | DV51_RS03275 | -
Cystathionine Beta-Synthase | L-homocysteine + L-serine -> L-cystathionine + H2O | cytoplasm | 4.2.1.22 | 992052.3.171_8.peg | -
Cystathionine G-Lyase | L-cystathionine + H2O -> 2-Oxobutanoate + L-cysteine + Ammonium | cytoplasm | 4.4.1.1 | DV51_RS03280 | -
Serine acetyltransferase (EC 2.3.1.30) | Acetyl-CoA + L-serine -> O-Acetyl-L-serine + CoA | cytoplasm | 2.3.1.30 | 992052.3.1294_1.peg | -
L-Serine Ammonia-Lyase Ec:4.3.1.17 | L-serine -> Ammonium + Pyruvate | cytoplasm | 4.3.1.17 | DV51_RS03390 and DV51_RS03390 | -